Histidine metabolism in Burkholderiales bacterium 1_1_47
Subsystem of AGORA 1.03 Burkholderiales bacterium 1_1_47, a genome-scale metabolic model of Burkholderiales bacterium 1_1_47. It holds 12 reactions and 12 genes.

- ATP + 5-Phospho-alpha-D-ribose 1-diphosphate -> Diphosphate + 1-(5-Phosphoribosyl)-ATP in the cytosol. ATP phosphoribosyltransferase (EC 2.4.2.17), encoded by 469610.4.peg.1048 and 469610.4.peg.1515.
- H2O + 1-(5-Phosphoribosyl)-ATP -> H+ + Diphosphate + 1-(5-Phosphoribosyl)-AMP in the cytosol. phosphoribosyl-ATP pyrophosphatase (EC 3.6.1.31), encoded by 469610.4.peg.1054 and 469610.4.peg.1055.
- H2O + 1-(5-Phosphoribosyl)-AMP -> 1-(5-Phosphoribosyl)-5-[(5-phosphoribosylamino)methylideneamino]imidazole-4-carboxamide in the cytosol. phosphoribosyl-AMP cyclohydrolase (EC 3.5.4.19), encoded by 469610.4.peg.1054 and 469610.4.peg.1055.
- 1-(5-Phosphoribosyl)-5-[(5-phosphoribosylamino)methylideneamino]imidazole-4-carboxamide <-> 5-[(5-phospho-1-deoxyribulos-1-ylamino)methylideneamino]-1-(5-phosphoribosyl)imidazole-4-carboxamide in the cytosol. 1-(5-phosphoribosyl)-5-[(5-phosphoribosylamino)methylideneamino)imidazole-4-carboxamide isomerase (EC 5.3.1.16), encoded by 469610.4.peg.1052.
- L-glutamine + 5-[(5-phospho-1-deoxyribulos-1-ylamino)methylideneamino]-1-(5-phosphoribosyl)imidazole-4-carboxamide -> 5-Amino-1-(5-Phospho-D-ribosyl)imidazole-4-carboxamide + D-erythro-1-(Imidazol-4-yl)glycerol 3-phosphate + L-glutamate(1-) + H+ in the cytosol. Imidazole-glycerol-3-phosphate synthase (EC 2.4.2.-, 4.1.3.-, 4.3.2.), encoded by 469610.4.peg.1051 or 469610.4.peg.2004.
- D-erythro-1-(Imidazol-4-yl)glycerol 3-phosphate -> H2O + 3-(Imidazol-4-yl)-2-oxopropyl phosphate in the cytosol. imidazoleglycerol-phosphate dehydratase (EC 4.2.1.19), encoded by 469610.4.peg.1050.
- 2-Oxoglutarate + L-Histidinol phosphate <-> L-glutamate(1-) + 3-(Imidazol-4-yl)-2-oxopropyl phosphate in the cytosol. Histidinol-phosphate aminotransferase (EC 2.6.1.9), encoded by 469610.4.peg.344.
- H2O + L-Histidinol phosphate -> L-Histidinol + phosphate in the cytosol. histidinol-phosphatase (EC 3.1.3.15), encoded by 469610.4.peg.124.
- H2O + L-Histidinol + 2 NAD+ -> 3 H+ + L-histidine + 2 NADH in the cytosol. histidinol dehydrogenase (EC 1.1.1.23), encoded by 469610.4.peg.1049.
- L-histidine -> Ammonium + Urocanate in the cytosol. Histidase, encoded by 469610.4.peg.571.
- L-Histidinol + NAD+ <-> H+ + L-Histidinal + NADH in the cytosol. L-histidinol:NAD+ oxidoreductase, encoded by 469610.4.peg.1049.
- H2O + L-Histidinal + NAD+ -> 2 H+ + L-histidine + NADH in the cytosol. L-histidinal:NAD+ oxidoreductase, encoded by 469610.4.peg.1049.

Genes: 469610.4.peg.1048, 469610.4.peg.1515, 469610.4.peg.571, 469610.4.peg.1049, 469610.4.peg.124, 469610.4.peg.344, 469610.4.peg.1051, 469610.4.peg.2004, 469610.4.peg.1050, 469610.4.peg.1054, 469610.4.peg.1055, 469610.4.peg.1052